A KEGG organism pathway
Organism: Synechococcus sp. KORDI-52 (Prokaryotes > Bacteria > Cyanobacteriota > Synechococcus)
The steps and any description are KEGG's general ones. This genome's genes are matched to them by orthology.

[Reactions]
* Oxaloacetate + Propanoyl-CoA <=> 2-Methylcitrate. 2-Methylcitrate + CoA <=> Propanoyl-CoA + Oxaloacetate + H2O (R00931, EC 2.3.3.5). Catalysed by 2-methylcitrate synthase: KR52_04025.
* (Z)-But-2-ene-1,2,3-tricarboxylate <=> (2S,3R)-3-Hydroxybutane-1,2,3-tricarboxylate. (2S,3R)-3-Hydroxybutane-1,2,3-tricarboxylate <=> (Z)-But-2-ene-1,2,3-tricarboxylate + H2O (R04425, EC 4.2.1.99). Catalysed by aconitate hydratase 2 / 2-methylisocitrate dehydratase: KR52_02615.
* Propanoyl-CoA <=> Propionyladenylate. Propionyladenylate + CoA <=> AMP + Propanoyl-CoA (R00926, EC 6.2.1.1). Catalysed by acetyl-CoA synthetase: KR52_10940.
* Propionyladenylate <=> Propanoate. ATP + Propanoate <=> Diphosphate + Propionyladenylate (R01354, EC 6.2.1.1). Catalysed by acetyl-CoA synthetase: KR52_10940.
* Enzyme N6-(dihydrolipoyl)lysine => Enzyme N6-(lipoyl)lysine. Enzyme N6-(dihydrolipoyl)lysine + NAD+ <=> Enzyme N6-(lipoyl)lysine + NADH + H+ (R07618, EC 1.8.1.4). Catalysed by dihydrolipoyl dehydrogenase: KR52_12620.
* Propanoate <=> Propanoyl phosphate. ATP + Propanoate <=> ADP + Propanoyl phosphate (R01353, EC 2.7.2.1). Catalysed by acetate kinase: KR52_01765.
* Acetyl-CoA => Malonyl-CoA. ATP + Acetyl-CoA + HCO3- <=> ADP + Orthophosphate + Malonyl-CoA (R00742, EC 6.4.1.2). Catalysed by acetyl-CoA carboxylase, biotin carboxylase subunit: KR52_04845; acetyl-CoA carboxylase carboxyl transferase subunit alpha: KR52_13290; acetyl-CoA carboxylase carboxyl transferase subunit beta: KR52_07035; acetyl-CoA carboxylase biotin carboxyl carrier protein: KR52_02310.

[Compounds on the reference map, across all species]
Acetyl-CoA; Succinate; Thiamin diphosphate; Malonyl-CoA; Succinyl-CoA; beta-Alanine; Propanoyl-CoA; 2-Oxobutanoate; Glycerone phosphate; Propanoate; (S)-Lactate; 3-Oxopropanoate; (S)-Lactaldehyde; Propanal; Acrylic acid; Methylglyoxal; Propane-1,2-diol; (S)-Methylmalonyl-CoA; Propynoate; Lactoyl-CoA; Propenoyl-CoA; 3-Hydroxypropanoate; (R)-Methylmalonyl-CoA; Methylmalonate; 2-Methylcitrate; beta-Alanyl-CoA; Propanoyl phosphate; (Z)-But-2-ene-1,2,3-tricarboxylate; (2S,3R)-3-Hydroxybutane-1,2,3-tricarboxylate; Hydroxyacetone; 3-Hydroxypropionyl-CoA; Propane-1-ol; Propionyladenylate; 2-Hydroxybutanoic acid; 3-Oxopropionyl-CoA; (S)-Methylmalonate semialdehyde; Enzyme N6-(lipoyl)lysine; Enzyme N6-(dihydrolipoyl)lysine; 2-(alpha-Hydroxypropyl)thiamine diphosphate; Enzyme N6-(S-propyldihydrolipoyl)lysine; 2-Methyl-trans-aconitate

This pathway is Propanoate metabolism - Synechococcus sp. KORDI-52.
KEGG pathway synd00640
Class: Metabolism > Carbohydrate metabolism

[Related pathways]
* Glycolysis / Gluconeogenesis; Citrate cycle (TCA cycle); Glycine, serine and threonine metabolism; Cysteine and methionine metabolism; Valine, leucine and isoleucine degradation; beta-Alanine metabolism; Pyruvate metabolism; C5-Branched dibasic acid metabolism; Pantothenate and CoA biosynthesis
